Lactobacillus rhamnosus strain 943_LRHA (Tjmoutinho/Lactobacillus): Primary bile acid biosynthesis
Organism: Lacticaseibacillus rhamnosus
6 reactions and 2 genes.
The model file names no subsystems; reactions are grouped by the subsystem or pathway that their identifiers have in BiGG, VMH, KEGG or MetaCyc, so a group may be only a fragment of its pathway.

reaction | equation | compartment | EC | gene rule | PMID
rxn02796_c: chenodeoxycholoyltaurine amidohydrolase | H2O + Taurochenodeoxycholate ⇌ Taurine + Chenodiol | cytosol | 3.5.1.24, 3.5.1.74 | 47715__SBML_DOTvSBML_DOT__peg_._1144 | -
rxn02015_c: Taurocholate amidohydrolase | H2O + Taurocholate ⇌ Taurine + Cholate | cytosol | 3.5.1.24 | 47715__SBML_DOTvSBML_DOT__peg_._1144 | -
rxn04068_c: Glycocholate amidohydrolase | H2O + Glycocholate ⇌ Glycine + Cholate | cytosol | 3.5.1.24 | 47715__SBML_DOTvSBML_DOT__peg_._1144 | -
rxn02795_c: Glycochenodeoxycholate amidohydrolase | H2O + Glycochenodeoxycholate ⇌ Glycine + Chenodiol | cytosol | 3.5.1.24 | 47715__SBML_DOTvSBML_DOT__peg_._1144 | -
rxn02639_c: 3alpha,7alpha,12alpha-trihydroxy-5beta-cholanoyl-CoA:propanoyl-CoA C-acyltransferase | Propionyl-CoA + Choloyl-CoA ⇌ CoA + 3alpha,7alpha,12alpha-Trihydroxy-5beta-24-oxocholestanoyl-CoA | cytosol | 2.3.1.176 | 47715__SBML_DOTvSBML_DOT__peg_._1714 | -
rxn14138_c: Propanoyl-CoA:acetyl-CoA C-acyltransferase | Propionyl-CoA + Chenodeoxycholoyl-CoA ⇌ CoA + 3alpha,7alpha-Dihydroxy-5beta-24-oxocholestanoyl-CoA | cytosol | 2.3.1.176 | 47715__SBML_DOTvSBML_DOT__peg_._1714 | -